Cardiolipin Biosynthesis CL(16:0/16:0/20:2(11Z,14Z)/22:5(7Z,10Z,13Z,16Z,19Z)) (SMP0301433)

Organism: Mus musculus
Category: Metabolite Pathway / Metabolic

Summary:
Cardiolipin (CL) is an important component of the inner mitochondrial membrane where it constitutes about 20% of the total lipid composition. It is essential for the optimal function of numerous enzymes that are involved in mitochondrial energy metabolism (Wikipedia). Cardiolipin biosynthesis occurs mainly in the mitochondria, but there also exists an alternative synthesis route for CDP-diacylglycerol that takes place in the endoplasmic reticulum. This second route may supplement this pathway. All membrane-localized enzymes are coloured dark green in the image. First, dihydroxyacetone phosphate (or glycerone phosphate) from glycolysis is used by the cytosolic enzyme glycerol-3-phosphate dehydrogenase [NAD(+)] to synthesize sn-glycerol 3-phosphate. Second, the mitochondrial outer membrane enzyme glycerol-3-phosphate acyltransferase esterifies an acyl-group to the sn-1 position of sn-glycerol 3-phosphate to form 1-acyl-sn-glycerol 3-phosphate (lysophosphatidic acid or LPA). Third, the enzyme 1-acyl-sn-glycerol-3-phosphate acyltransferase converts LPA into phosphatidic acid (PA or 1,2-diacyl-sn-glycerol 3-phosphate) by esterifying an acyl-group to the sn-2 position of the glycerol backbone. PA is then transferred to the inner mitochondrial membrane to continue cardiolipin synthesis. Fourth, magnesium-dependent phosphatidate cytidylyltransferase catalyzes the conversion of PA into CDP-diacylglycerol. Fifth, CDP-diacylglycerol--glycerol-3-phosphate 3-phosphatidyltransferase synthesizes phosphatidylglycerophosphate (PGP). Sixth, phosphatidylglycerophosphatase and protein-tyrosine phosphatase dephosphorylates PGP to form phosphatidylglycerol (PG). Last, cardiolipin synthase catalyzes the synthesis of cardiolipin by transferring a phosphatidyl group from a second CDP-diacylglycerol to PG. It requires a divalent metal cation cofactor.

Reactions among these elements:
1. Dihydroxyacetone phosphate + NADH => Glycerol 3-phosphate + NAD; enzyme: Glycerol-3-phosphate dehydrogenase [NAD(+)], cytoplasmic (Gpd1)

Proteins:
Glycerol-3-phosphate dehydrogenase [NAD(+)], cytoplasmic (Gpd1, P13707); Glycerol-3-phosphate dehydrogenase [NAD(+)], cytoplasmic (Gpd1, Q5DTS5); 1-Acyl-sn-glycerol-3-phosphate acyltransferase epsilon (Agpat5, Q9D1E8); 1-acyl-sn-glycerol-3-phosphate acyltransferase epsilon (Agpat5, Q8CGN6); Phosphatidate cytidylyltransferase 2 (Cds2, Q99L43); Phosphatidate cytidylyltransferase 2 (Cds2, Q6NSU1); CDP-diacylglycerol--glycerol-3-phosphate 3-phosphatidyltransferase, mitochondrial (Pgs1, Q8BHF7); CDP-diacylglycerol--glycerol-3-phosphate 3-phosphatidyltransferase, mitochondrial (Pgs1, Q8R4R7); Phosphatidylglycerophosphatase and protein-tyrosine phosphatase 1 (Ptpmt1, Q66GT5); Phosphatidylglycerophosphatase and protein-tyrosine phosphatase 1 (Ptpmt1, Q9D622); Glycerol-3-phosphate acyltransferase; Cardiolipin synthase

Genes in the diagram:
Gpam, Crls1

Metabolites:
CDP-DG(14:0/14:0); CDP-DG(16:0/14:0); Coenzyme A; Cytidine monophosphate; Cytidine triphosphate; Dihydroxyacetone phosphate; Glycerol 3-phosphate; Hydrogen Ion; LysoPA(16:0/0:0); NAD; NADH; Oleoyl-CoA; PA(16:0/14:0); PG(16:0/16:0); PGP(16:0/14:0); Phosphate; Pyrophosphate; Tetradecanoyl-CoA ; Water

References:
PMID 3027100, PMID 3755721, PMID 3015943, PMID 1721057, PMID 16682971, PMID 16141072